One subsystem of AGORA 1.03 Paenibacillus barengoltzii G22, a genome-scale metabolic model of Paenibacillus barengoltzii G22: 3 reactions and 9 genes.

- 2 H+ + 2 superoxide => Hydrogen peroxide + O2 in the cytosol. Superoxide Dismutase (EC 1.15.1.1), encoded by (g.31355.CDS.3915 or g.31355.CDS.181) or g.31355.CDS.3305.
- Hydrogen peroxide + Reduced thioredoxin => 2 H2O + Oxidized thioredoxin in the cytosol. hydrogen peroxide reductase (thioredoxin) (EC 1.11.1.15, 1.11.1.16), encoded by g.31355.CDS.678 or g.31355.CDS.1958 or g.31355.CDS.3359 or g.31355.CDS.2609.
- 2 Hydrogen peroxide => 2 H2O + O2 in the cytosol. Hydrogen-Peroxide:Hydrogen-Peroxide Oxidoreductase Ec:1.11.1.6, encoded by (g.31355.CDS.463 or g.31355.CDS.3268) or (g.31355.CDS.3268 or g.31355.CDS.463).

Genes: g.31355.CDS.3915, g.31355.CDS.181, g.31355.CDS.3305, g.31355.CDS.678, g.31355.CDS.1958, g.31355.CDS.3359, g.31355.CDS.2609, g.31355.CDS.463, g.31355.CDS.3268

Subsystem: ROS detoxification